AGORA2 Klebsiella pneumoniae VAKPC280: Butanoate metabolism
Organism: Klebsiella pneumoniae VAKPC280
15 reactions and 27 genes.
Reactions are grouped by the subsystem they have in other AGORA2 strains.

1. Acetyl-CoA:acetoacetyl-CoA transferase, reversible, EC 2.8.3.8
   Acetoacetyl-CoA + Acetate ⇌ Acetoacetate + Acetyl-CoA  (cytoplasm)
   Genes: HK41_RS22515 and HK41_RS22515
   MetaNetX MNXR340

2. (R)-3-Hydroxybutanoate:NAD+ oxidoreductase, EC 1.1.1.30
   (R)-3-hydroxybutyrate + NAD+ ⇌ Acetoacetate + H+ + NADH  (cytoplasm)
   Genes: HK41_RS00585 or HK41_RS11035 or WP_002908202.1
   MetaNetX MNXR943

3. acetoin dehydrogenase complex, EC 2.3.1.190
   (R)-Acetoin + CoA + NAD+ ⇌ Acetaldehyde + Acetyl-CoA + H+ + NADH  (cytoplasm)
   Genes: HK41_RS24355 and HK41_RS24360 and HK41_RS24365 and unknown gene
   MetaNetX MNXR9077

4. Acetyl-CoA:butyrate-CoA transferase, reversible, EC 2.8.3.8
   Acetate + Butanoyl-CoA ⇌ Acetyl-CoA + Butyrate  (cytoplasm)
   Genes: HK41_RS22515 and HK41_RS22515
   MetaNetX MNXR980

5. acetolactate decarboxylase, EC 4.1.1.5
   (S)-2-Acetolactate + H+ → (R)-Acetoin + CO2  (cytoplasm)
   Genes: WP_002908205.1 or HK41_RS11025
   MetaNetX MNXR79588

6. R R butanediol dehydrogenase, EC 1.1.1.4
   R R 2 3 Butanediol + NAD+ ⇌ (R)-Acetoin + H+ + NADH  (cytoplasm)
   Genes: HK41_RS11015
   MetaNetX MNXR79587

7. Glutaconyl-1-CoA carboxy-lyase
   Glutaconoyl-CoA ⇌ crotonoyl-CoA(4-) + CO2  (cytoplasm)
   Genes: WP_004159719.1

8. acyl-CoA dehydrogenase (butanoyl-CoA), EC 1.3.8.1
   crotonoyl-CoA(4-) + H+ + NADH ⇌ Butanoyl-CoA + NAD+  (cytoplasm)
   Genes: HK41_RS20245 or HK41_RS02550
   MetaNetX MNXR410

9. acyl-CoA dehydrogenase (butanoyl-CoA)
   Butanoyl-CoA + FAD → crotonoyl-CoA(4-) + FADH2  (cytoplasm)
   Genes: WP_004152018.1 or HK41_RS04835 or WP_004151338.1 or HK41_RS04825

10. glutaryl-CoA dehydrogenase, EC 1.3.8.6
   FAD + glutaryl-CoA(5-) + H+ → crotonoyl-CoA(4-) + CO2 + FADH2  (cytoplasm)
   MetaNetX MNXR83034

11. malate decarboxylating oxidoreductase (decarboxylating), EC 1.1.1.83
   D-Malate + NAD+ → CO2 + NADH + Pyruvate  (cytoplasm)
   Genes: (HK41_RS24835 or HK41_RS16660) and (HK41_RS16660 or HK41_RS24835)
   MetaNetX MNXR3382

12. acetoacetyl-CoA reductase reversible
   Acetoacetyl-CoA + H+ + NADPH → (S)-3-hydroxybutanoyl-CoA(4-) + NADP+  (cytoplasm)
   Genes: WP_004151181.1 or HK41_RS11045 or HK41_RS11045 or WP_004151181.1

13. (S)-3-Hydroxybutanoyl-coa[c] 3-epimerase, EC 5.1.2.3
   (S)-3-hydroxybutanoyl-CoA(4-) ⇌ (R)-3-hydroxybutanoyl-CoA(4-)  (cytoplasm)
   Genes: HK41_RS12010 or HK41_RS00180 or HK41_RS00180 or HK41_RS12010
   MetaNetX MNXR6494

14. succinate-semialdehyde dehydrogenase (NAD), reversible, EC 1.2.1.16, 1.2.1.24
   H2O + NAD+ + Succinic semialdehyde ⇌ 2 H+ + NADH + Succinate  (cytoplasm)
   Genes: HK41_RS16265 or HK41_RS13355 or WP_004146794.1
   MetaNetX MNXR4909

15. succinate-semialdehyde dehydrogenase (NADP), reversible, EC 1.2.1.16
   H2O + NADP+ + Succinic semialdehyde ⇌ 2 H+ + NADPH + Succinate  (cytoplasm)
   Genes: HK41_RS24285
   MetaNetX MNXR4910

Genes: HK41_RS12010, HK41_RS00180, HK41_RS22515, WP_002908205.1, HK41_RS11025, HK41_RS20245, HK41_RS02550, WP_004152018.1, HK41_RS04835, WP_004151338.1, HK41_RS04825, HK41_RS24355, HK41_RS24360, HK41_RS24365, HK41_RS00585, HK41_RS11035, WP_002908202.1, HK41_RS11015, WP_004159719.1, HK41_RS24835, HK41_RS16660, WP_004151181.1, HK41_RS11045, HK41_RS16265, HK41_RS13355, WP_004146794.1, HK41_RS24285